Rhodosporidium toruloides-GEM_v1.3.0 (SysBioChalmers/MESBcourse): Transport (part 2 of 17)
Organism: Rhodotorula toruloides NP11
2736 reactions and 194 genes.
The model file names no subsystems; reactions are grouped by the subsystem or pathway that their identifiers have in BiGG, VMH, KEGG or MetaCyc, so a group may be only a fragment of its pathway.

reaction | equation | compartment | EC | gene rule | PMID
PE (1-16:0, 2-18:2) diacylglycerol (1-16:0, 2-18:1) acyltransferase, endoplasmic reticulum membrane | phosphatidylethanolamine (1-16:0, 2-18:2) [endoplasmic reticulum membrane] + 1.17419 prot_M7WT53 [cytoplasm] + diglyceride (1-16:0, 2-18:1) [endoplasmic reticulum membrane] -> triglyceride (1-16:0, 2-18:1, 3-18:2) [endoplasmic reticulum membrane] + 1-acylglycerophosphoethanolamine (16:0) [endoplasmic reticulum membrane] | several | - | RHTO_01945 | -
PC (1-18:0, 2-18:2) diacylglycerol (1-16:0, 2-18:1) acyltransferase, endoplasmic reticulum membrane (reversible) | triglyceride (1-16:0, 2-18:1, 3-18:2) [endoplasmic reticulum membrane] + 1.17419 prot_M7WT53 [cytoplasm] + 1-acylglycerophosphocholine (18:0) [endoplasmic reticulum membrane] -> phosphatidylcholine (1-18:0, 2-18:2) [endoplasmic reticulum membrane] + diglyceride (1-16:0, 2-18:1) [endoplasmic reticulum membrane] | several | - | RHTO_01945 | -
PC (1-18:0, 2-18:2) diacylglycerol (1-16:0, 2-18:1) acyltransferase, endoplasmic reticulum membrane | phosphatidylcholine (1-18:0, 2-18:2) [endoplasmic reticulum membrane] + 1.17419 prot_M7WT53 [cytoplasm] + diglyceride (1-16:0, 2-18:1) [endoplasmic reticulum membrane] -> triglyceride (1-16:0, 2-18:1, 3-18:2) [endoplasmic reticulum membrane] + 1-acylglycerophosphocholine (18:0) [endoplasmic reticulum membrane] | several | - | RHTO_01945 | -
PE (1-16:0, 2-18:2) diacylglycerol (1-16:0, 2-18:1) acyltransferase, endoplasmic reticulum membrane (reversible) | triglyceride (1-16:0, 2-18:1, 3-18:2) [endoplasmic reticulum membrane] + 1.17419 prot_M7WT53 [cytoplasm] + 1-acylglycerophosphoethanolamine (16:0) [endoplasmic reticulum membrane] -> phosphatidylethanolamine (1-16:0, 2-18:2) [endoplasmic reticulum membrane] + diglyceride (1-16:0, 2-18:1) [endoplasmic reticulum membrane] | several | - | RHTO_01945 | -
PE (1-16:0, 2-18:2) diacylglycerol (1-16:0, 2-18:2) acyltransferase, endoplasmic reticulum membrane | diglyceride (1-16:0, 2-18:2) [endoplasmic reticulum membrane] + phosphatidylethanolamine (1-16:0, 2-18:2) [endoplasmic reticulum membrane] + 1.17419 prot_M7WT53 [cytoplasm] -> triglyceride (1-16:0, 2-18:2, 3-18:2) [endoplasmic reticulum membrane] + 1-acylglycerophosphoethanolamine (16:0) [endoplasmic reticulum membrane] | several | - | RHTO_01945 | -
PC (1-18:0, 2-18:2) diacylglycerol (1-16:0, 2-18:2) acyltransferase, endoplasmic reticulum membrane (reversible) | triglyceride (1-16:0, 2-18:2, 3-18:2) [endoplasmic reticulum membrane] + 1.17419 prot_M7WT53 [cytoplasm] + 1-acylglycerophosphocholine (18:0) [endoplasmic reticulum membrane] -> diglyceride (1-16:0, 2-18:2) [endoplasmic reticulum membrane] + phosphatidylcholine (1-18:0, 2-18:2) [endoplasmic reticulum membrane] | several | - | RHTO_01945 | -
PC (1-16:0, 2-18:3) diacylglycerol (1-16:0, 2-18:2) acyltransferase, endoplasmic reticulum membrane | diglyceride (1-16:0, 2-18:2) [endoplasmic reticulum membrane] + phosphatidylcholine (1-16:0, 2-18:3) [endoplasmic reticulum membrane] + 1.17419 prot_M7WT53 [cytoplasm] -> triglyceride (1-16:0, 2-18:2, 3-18:3) [endoplasmic reticulum membrane] + 1-acylglycerophosphocholine (16:0) [endoplasmic reticulum membrane] | several | - | RHTO_01945 | -
PC (1-16:0, 2-18:3) diacylglycerol (1-16:0, 2-18:2) acyltransferase, endoplasmic reticulum membrane (reversible) | triglyceride (1-16:0, 2-18:2, 3-18:3) [endoplasmic reticulum membrane] + 1.17419 prot_M7WT53 [cytoplasm] + 1-acylglycerophosphocholine (16:0) [endoplasmic reticulum membrane] -> diglyceride (1-16:0, 2-18:2) [endoplasmic reticulum membrane] + phosphatidylcholine (1-16:0, 2-18:3) [endoplasmic reticulum membrane] | several | - | RHTO_01945 | -
PC (1-18:0, 2-18:2) diacylglycerol (1-16:0, 2-18:2) acyltransferase, endoplasmic reticulum membrane | diglyceride (1-16:0, 2-18:2) [endoplasmic reticulum membrane] + phosphatidylcholine (1-18:0, 2-18:2) [endoplasmic reticulum membrane] + 1.17419 prot_M7WT53 [cytoplasm] -> triglyceride (1-16:0, 2-18:2, 3-18:2) [endoplasmic reticulum membrane] + 1-acylglycerophosphocholine (18:0) [endoplasmic reticulum membrane] | several | - | RHTO_01945 | -
PE (1-16:0, 2-18:2) diacylglycerol (1-16:0, 2-18:2) acyltransferase, endoplasmic reticulum membrane (reversible) | triglyceride (1-16:0, 2-18:2, 3-18:2) [endoplasmic reticulum membrane] + 1.17419 prot_M7WT53 [cytoplasm] + 1-acylglycerophosphoethanolamine (16:0) [endoplasmic reticulum membrane] -> diglyceride (1-16:0, 2-18:2) [endoplasmic reticulum membrane] + phosphatidylethanolamine (1-16:0, 2-18:2) [endoplasmic reticulum membrane] | several | - | RHTO_01945 | -
PC (1-18:0, 2-18:3) diacylglycerol (1-16:0, 2-18:2) acyltransferase, endoplasmic reticulum membrane | diglyceride (1-16:0, 2-18:2) [endoplasmic reticulum membrane] + phosphatidylcholine (1-18:0, 2-18:3) [endoplasmic reticulum membrane] + 1.17419 prot_M7WT53 [cytoplasm] -> triglyceride (1-16:0, 2-18:2, 3-18:3) [endoplasmic reticulum membrane] + 1-acylglycerophosphocholine (18:0) [endoplasmic reticulum membrane] | several | - | RHTO_01945 | -
PC (1-18:0, 2-18:3) diacylglycerol (1-16:0, 2-18:2) acyltransferase, endoplasmic reticulum membrane (reversible) | triglyceride (1-16:0, 2-18:2, 3-18:3) [endoplasmic reticulum membrane] + 1.17419 prot_M7WT53 [cytoplasm] + 1-acylglycerophosphocholine (18:0) [endoplasmic reticulum membrane] -> diglyceride (1-16:0, 2-18:2) [endoplasmic reticulum membrane] + phosphatidylcholine (1-18:0, 2-18:3) [endoplasmic reticulum membrane] | several | - | RHTO_01945 | -
PE (1-16:0, 2-18:3) diacylglycerol (1-16:0, 2-18:2) acyltransferase, endoplasmic reticulum membrane | diglyceride (1-16:0, 2-18:2) [endoplasmic reticulum membrane] + phosphatidylethanolamine (1-16:0, 2-18:3) [endoplasmic reticulum membrane] + 1.17419 prot_M7WT53 [cytoplasm] -> triglyceride (1-16:0, 2-18:2, 3-18:3) [endoplasmic reticulum membrane] + 1-acylglycerophosphoethanolamine (16:0) [endoplasmic reticulum membrane] | several | - | RHTO_01945 | -
PE (1-16:0, 2-18:3) diacylglycerol (1-16:0, 2-18:2) acyltransferase, endoplasmic reticulum membrane (reversible) | triglyceride (1-16:0, 2-18:2, 3-18:3) [endoplasmic reticulum membrane] + 1.17419 prot_M7WT53 [cytoplasm] + 1-acylglycerophosphoethanolamine (16:0) [endoplasmic reticulum membrane] -> diglyceride (1-16:0, 2-18:2) [endoplasmic reticulum membrane] + phosphatidylethanolamine (1-16:0, 2-18:3) [endoplasmic reticulum membrane] | several | - | RHTO_01945 | -
PE (1-18:0, 2-18:2) diacylglycerol (1-16:0, 2-18:2) acyltransferase, endoplasmic reticulum membrane | diglyceride (1-16:0, 2-18:2) [endoplasmic reticulum membrane] + phosphatidylethanolamine (1-18:0, 2-18:2) [endoplasmic reticulum membrane] + 1.17419 prot_M7WT53 [cytoplasm] -> triglyceride (1-16:0, 2-18:2, 3-18:2) [endoplasmic reticulum membrane] + 1-acylglycerophosphoethanolamine (18:0) [endoplasmic reticulum membrane] | several | - | RHTO_01945 | -
PE (1-18:0, 2-18:2) diacylglycerol (1-16:0, 2-18:2) acyltransferase, endoplasmic reticulum membrane (reversible) | triglyceride (1-16:0, 2-18:2, 3-18:2) [endoplasmic reticulum membrane] + 1.17419 prot_M7WT53 [cytoplasm] + 1-acylglycerophosphoethanolamine (18:0) [endoplasmic reticulum membrane] -> diglyceride (1-16:0, 2-18:2) [endoplasmic reticulum membrane] + phosphatidylethanolamine (1-18:0, 2-18:2) [endoplasmic reticulum membrane] | several | - | RHTO_01945 | -
PE (1-18:0, 2-18:3) diacylglycerol (1-16:0, 2-18:2) acyltransferase, endoplasmic reticulum membrane | diglyceride (1-16:0, 2-18:2) [endoplasmic reticulum membrane] + phosphatidylethanolamine (1-18:0, 2-18:3) [endoplasmic reticulum membrane] + 1.17419 prot_M7WT53 [cytoplasm] -> triglyceride (1-16:0, 2-18:2, 3-18:3) [endoplasmic reticulum membrane] + 1-acylglycerophosphoethanolamine (18:0) [endoplasmic reticulum membrane] | several | - | RHTO_01945 | -
PE (1-18:0, 2-18:3) diacylglycerol (1-16:0, 2-18:2) acyltransferase, endoplasmic reticulum membrane (reversible) | triglyceride (1-16:0, 2-18:2, 3-18:3) [endoplasmic reticulum membrane] + 1.17419 prot_M7WT53 [cytoplasm] + 1-acylglycerophosphoethanolamine (18:0) [endoplasmic reticulum membrane] -> diglyceride (1-16:0, 2-18:2) [endoplasmic reticulum membrane] + phosphatidylethanolamine (1-18:0, 2-18:3) [endoplasmic reticulum membrane] | several | - | RHTO_01945 | -
diglyceride (1-16:0, 2-18:2) transport, ER membrane-lipid particle | diglyceride (1-16:0, 2-18:2) [endoplasmic reticulum membrane] -> diglyceride (1-16:0, 2-18:2) [lipid particle] | several | - | - | -
diglyceride (1-16:0, 2-18:2) transport, ER membrane-Golgi membrane | diglyceride (1-16:0, 2-18:2) [endoplasmic reticulum membrane] -> diglyceride (1-16:0, 2-18:2) [Golgi membrane] | several | - | - | -
diglyceride (1-16:0, 2-18:2) transport, ER membrane-Golgi membrane (reversible) | diglyceride (1-16:0, 2-18:2) [Golgi membrane] -> diglyceride (1-16:0, 2-18:2) [endoplasmic reticulum membrane] | several | - | - | -
diglyceride (1-16:0, 2-18:2) transport, ER membrane-mitochondrial membrane | diglyceride (1-16:0, 2-18:2) [endoplasmic reticulum membrane] -> diglyceride (1-16:0, 2-18:2) [mitochondrial membrane] | several | - | - | -
diglyceride (1-16:0, 2-18:2) transport, ER membrane-mitochondrial membrane (reversible) | diglyceride (1-16:0, 2-18:2) [mitochondrial membrane] -> diglyceride (1-16:0, 2-18:2) [endoplasmic reticulum membrane] | several | - | - | -
diglyceride (1-16:0, 2-18:2) transport, ER membrane-vacuolar membrane | diglyceride (1-16:0, 2-18:2) [endoplasmic reticulum membrane] -> diglyceride (1-16:0, 2-18:2) [vacuolar membrane] | several | - | - | -
diglyceride (1-16:0, 2-18:2) transport, ER membrane-nucleus | diglyceride (1-16:0, 2-18:2) [endoplasmic reticulum membrane] -> diglyceride (1-16:0, 2-18:2) [nucleus] | several | - | - | -
diglyceride (1-16:0, 2-18:2) transport, ER membrane-nucleus (reversible) | diglyceride (1-16:0, 2-18:2) [nucleus] -> diglyceride (1-16:0, 2-18:2) [endoplasmic reticulum membrane] | several | - | - | -
diglyceride (1-16:0, 2-18:2) transport, ER membrane-cytoplasm | diglyceride (1-16:0, 2-18:2) [endoplasmic reticulum membrane] -> diglyceride (1-16:0, 2-18:2) [cytoplasm] | several | - | - | -
diglyceride (1-16:0, 2-18:2) transport, ER membrane-cytoplasm (reversible) | diglyceride (1-16:0, 2-18:2) [cytoplasm] -> diglyceride (1-16:0, 2-18:2) [endoplasmic reticulum membrane] | several | - | - | -
diglyceride (1-16:0, 2-18:2) [endoplasmic reticulum membrane] SLIME rxn | diglyceride (1-16:0, 2-18:2) [endoplasmic reticulum membrane] -> 0.28044 C18:2 chain [cytoplasm] + 0.59292 diglyceride backbone [endoplasmic reticulum membrane] + 0.25642 C16:0 chain [cytoplasm] | several | - | - | -
diglyceride transport | diglyceride backbone [endoplasmic reticulum membrane] -> diglyceride backbone [cytoplasm] | several | - | - | -
PE (1-18:0, 2-18:3) diacylglycerol (1-16:0, 2-18:1) acyltransferase, endoplasmic reticulum membrane | phosphatidylethanolamine (1-18:0, 2-18:3) [endoplasmic reticulum membrane] + 1.17419 prot_M7WT53 [cytoplasm] + diglyceride (1-16:0, 2-18:1) [endoplasmic reticulum membrane] -> triglyceride (1-16:0, 2-18:1, 3-18:3) [endoplasmic reticulum membrane] + 1-acylglycerophosphoethanolamine (18:0) [endoplasmic reticulum membrane] | several | - | RHTO_01945 | -
PC (1-16:0, 2-18:3) diacylglycerol (1-16:0, 2-18:1) acyltransferase, endoplasmic reticulum membrane (reversible) | triglyceride (1-16:0, 2-18:1, 3-18:3) [endoplasmic reticulum membrane] + 1.17419 prot_M7WT53 [cytoplasm] + 1-acylglycerophosphocholine (16:0) [endoplasmic reticulum membrane] -> phosphatidylcholine (1-16:0, 2-18:3) [endoplasmic reticulum membrane] + diglyceride (1-16:0, 2-18:1) [endoplasmic reticulum membrane] | several | - | RHTO_01945 | -
PC (1-16:0, 2-18:3) diacylglycerol (1-16:0, 2-18:1) acyltransferase, endoplasmic reticulum membrane | phosphatidylcholine (1-16:0, 2-18:3) [endoplasmic reticulum membrane] + 1.17419 prot_M7WT53 [cytoplasm] + diglyceride (1-16:0, 2-18:1) [endoplasmic reticulum membrane] -> triglyceride (1-16:0, 2-18:1, 3-18:3) [endoplasmic reticulum membrane] + 1-acylglycerophosphocholine (16:0) [endoplasmic reticulum membrane] | several | - | RHTO_01945 | -
PC (1-18:0, 2-18:3) diacylglycerol (1-16:0, 2-18:1) acyltransferase, endoplasmic reticulum membrane (reversible) | triglyceride (1-16:0, 2-18:1, 3-18:3) [endoplasmic reticulum membrane] + 1.17419 prot_M7WT53 [cytoplasm] + 1-acylglycerophosphocholine (18:0) [endoplasmic reticulum membrane] -> phosphatidylcholine (1-18:0, 2-18:3) [endoplasmic reticulum membrane] + diglyceride (1-16:0, 2-18:1) [endoplasmic reticulum membrane] | several | - | RHTO_01945 | -
PC (1-18:0, 2-18:3) diacylglycerol (1-16:0, 2-18:1) acyltransferase, endoplasmic reticulum membrane | phosphatidylcholine (1-18:0, 2-18:3) [endoplasmic reticulum membrane] + 1.17419 prot_M7WT53 [cytoplasm] + diglyceride (1-16:0, 2-18:1) [endoplasmic reticulum membrane] -> triglyceride (1-16:0, 2-18:1, 3-18:3) [endoplasmic reticulum membrane] + 1-acylglycerophosphocholine (18:0) [endoplasmic reticulum membrane] | several | - | RHTO_01945 | -
PE (1-16:0, 2-18:3) diacylglycerol (1-16:0, 2-18:1) acyltransferase, endoplasmic reticulum membrane (reversible) | triglyceride (1-16:0, 2-18:1, 3-18:3) [endoplasmic reticulum membrane] + 1.17419 prot_M7WT53 [cytoplasm] + 1-acylglycerophosphoethanolamine (16:0) [endoplasmic reticulum membrane] -> phosphatidylethanolamine (1-16:0, 2-18:3) [endoplasmic reticulum membrane] + diglyceride (1-16:0, 2-18:1) [endoplasmic reticulum membrane] | several | - | RHTO_01945 | -
PE (1-16:0, 2-18:3) diacylglycerol (1-16:0, 2-18:1) acyltransferase, endoplasmic reticulum membrane | phosphatidylethanolamine (1-16:0, 2-18:3) [endoplasmic reticulum membrane] + 1.17419 prot_M7WT53 [cytoplasm] + diglyceride (1-16:0, 2-18:1) [endoplasmic reticulum membrane] -> triglyceride (1-16:0, 2-18:1, 3-18:3) [endoplasmic reticulum membrane] + 1-acylglycerophosphoethanolamine (16:0) [endoplasmic reticulum membrane] | several | - | RHTO_01945 | -
PE (1-18:0, 2-18:3) diacylglycerol (1-16:0, 2-18:1) acyltransferase, endoplasmic reticulum membrane (reversible) | triglyceride (1-16:0, 2-18:1, 3-18:3) [endoplasmic reticulum membrane] + 1.17419 prot_M7WT53 [cytoplasm] + 1-acylglycerophosphoethanolamine (18:0) [endoplasmic reticulum membrane] -> phosphatidylethanolamine (1-18:0, 2-18:3) [endoplasmic reticulum membrane] + diglyceride (1-16:0, 2-18:1) [endoplasmic reticulum membrane] | several | - | RHTO_01945 | -
PE (1-18:0, 2-18:3) diacylglycerol (1-16:0, 2-18:3) acyltransferase, endoplasmic reticulum membrane | diglyceride (1-16:0, 2-18:3) [endoplasmic reticulum membrane] + phosphatidylethanolamine (1-18:0, 2-18:3) [endoplasmic reticulum membrane] + 1.17419 prot_M7WT53 [cytoplasm] -> triglyceride (1-16:0, 2-18:3, 3-18:3) [endoplasmic reticulum membrane] + 1-acylglycerophosphoethanolamine (18:0) [endoplasmic reticulum membrane] | several | - | RHTO_01945 | -
PC (1-16:0, 2-18:3) diacylglycerol (1-16:0, 2-18:3) acyltransferase, endoplasmic reticulum membrane (reversible) | triglyceride (1-16:0, 2-18:3, 3-18:3) [endoplasmic reticulum membrane] + 1.17419 prot_M7WT53 [cytoplasm] + 1-acylglycerophosphocholine (16:0) [endoplasmic reticulum membrane] -> diglyceride (1-16:0, 2-18:3) [endoplasmic reticulum membrane] + phosphatidylcholine (1-16:0, 2-18:3) [endoplasmic reticulum membrane] | several | - | RHTO_01945 | -
cholinephosphotransferase (1-16:0, 2-18:3), endoplasmic reticulum membrane | diglyceride (1-16:0, 2-18:3) [endoplasmic reticulum membrane] + 0.853198 prot_M7XZT2 [cytoplasm] + CDP-choline [endoplasmic reticulum membrane] -> phosphatidylcholine (1-16:0, 2-18:3) [endoplasmic reticulum membrane] + H+ [endoplasmic reticulum membrane] + CMP [endoplasmic reticulum membrane] | several | - | RHTO_00276 | -
PC (1-16:0, 2-18:3) diacylglycerol (1-16:0, 2-18:3) acyltransferase, endoplasmic reticulum membrane | diglyceride (1-16:0, 2-18:3) [endoplasmic reticulum membrane] + phosphatidylcholine (1-16:0, 2-18:3) [endoplasmic reticulum membrane] + 1.17419 prot_M7WT53 [cytoplasm] -> triglyceride (1-16:0, 2-18:3, 3-18:3) [endoplasmic reticulum membrane] + 1-acylglycerophosphocholine (16:0) [endoplasmic reticulum membrane] | several | - | RHTO_01945 | -
PC (1-18:0, 2-18:3) diacylglycerol (1-16:0, 2-18:3) acyltransferase, endoplasmic reticulum membrane (reversible) | triglyceride (1-16:0, 2-18:3, 3-18:3) [endoplasmic reticulum membrane] + 1.17419 prot_M7WT53 [cytoplasm] + 1-acylglycerophosphocholine (18:0) [endoplasmic reticulum membrane] -> diglyceride (1-16:0, 2-18:3) [endoplasmic reticulum membrane] + phosphatidylcholine (1-18:0, 2-18:3) [endoplasmic reticulum membrane] | several | - | RHTO_01945 | -
DAG kinase (1-16:0, 2-18:3), endoplasmic reticulum membrane | diglyceride (1-16:0, 2-18:3) [endoplasmic reticulum membrane] + 0.634393 prot_M7X0S9 [cytoplasm] + CTP [endoplasmic reticulum membrane] -> phosphatidate (1-16:0, 2-18:3) [endoplasmic reticulum membrane] + H+ [endoplasmic reticulum membrane] + CDP [endoplasmic reticulum membrane] | several | - | RHTO_06970 | -
CDP-diacylglycerol synthase (1-16:0, 2-18:3), endoplasmic reticulum membrane | phosphatidate (1-16:0, 2-18:3) [endoplasmic reticulum membrane] + 2.21677 prot_M7XN88 [cytoplasm] + H+ [endoplasmic reticulum membrane] + CTP [endoplasmic reticulum membrane] -> CDP-diacylglycerol (1-16:0, 2-18:3) [endoplasmic reticulum membrane] + diphosphate [endoplasmic reticulum membrane] | several | - | RHTO_01718 | -
CDP-diacylglycerol synthase (1-16:0, 2-18:3), endoplasmic reticulum membrane (reversible) | CDP-diacylglycerol (1-16:0, 2-18:3) [endoplasmic reticulum membrane] + 2.21677 prot_M7XN88 [cytoplasm] + diphosphate [endoplasmic reticulum membrane] -> phosphatidate (1-16:0, 2-18:3) [endoplasmic reticulum membrane] + H+ [endoplasmic reticulum membrane] + CTP [endoplasmic reticulum membrane] | several | - | RHTO_01718 | -
PA phosphatase (1-16:0, 2-18:3), endoplasmic reticulum membrane | phosphatidate (1-16:0, 2-18:3) [endoplasmic reticulum membrane] + 0.0972622 prot_M7XLF7 [cytoplasm] + H2O [endoplasmic reticulum membrane] -> diglyceride (1-16:0, 2-18:3) [endoplasmic reticulum membrane] + phosphate [endoplasmic reticulum membrane] | several | - | RHTO_04894 | -
diacylglycerol acyltransferase (1-16:0, 2-18:3, 3-16:0), endoplasmic reticulum membrane | diglyceride (1-16:0, 2-18:3) [endoplasmic reticulum membrane] + 5.83636 prot_M7WPH1 [cytoplasm] + palmitoyl-CoA [endoplasmic reticulum membrane] -> triglyceride (1-16:0, 2-18:3, 3-16:0) [endoplasmic reticulum membrane] + coenzyme A [endoplasmic reticulum membrane] | several | - | RHTO_00726 | -
TAG (1-16:0, 2-18:3, 3-16:0) transport, ER membrane-lipid particle | triglyceride (1-16:0, 2-18:3, 3-16:0) [endoplasmic reticulum membrane] -> triglyceride (1-16:0, 2-18:3, 3-16:0) [lipid particle] | several | - | - | -
TAG lipase (1-16:0, 2-18:3, 3-16:0), lipid particle | triglyceride (1-16:0, 2-18:3, 3-16:0) [lipid particle] + 0.00299628 prot_M7Y014 [cytoplasm] + H2O [lipid particle] -> diglyceride (1-16:0, 2-18:3) [lipid particle] + H+ [lipid particle] + palmitate [lipid particle] | several | - | RHTO_00361 | -
DAG lipase (1-16:0, 2-18:3), lipid particle | diglyceride (1-16:0, 2-18:3) [lipid particle] + 0.00299628 prot_M7Y014 [cytoplasm] + H2O [lipid particle] -> linolenate [lipid particle] + H+ [lipid particle] + 1-monoglyceride (16:0) [lipid particle] | several | - | RHTO_00361 | -
diacylglycerol acyltransferase (1-16:0, 2-18:3, 3-16:0), lipid particle | diglyceride (1-16:0, 2-18:3) [lipid particle] + 11.8164 prot_M7WKS9 [cytoplasm] + palmitoyl-CoA [lipid particle] -> triglyceride (1-16:0, 2-18:3, 3-16:0) [lipid particle] + coenzyme A [lipid particle] | several | - | RHTO_01962 | -
TAG (1-16:0, 2-18:3, 3-16:0) transport, ER membrane-lipid particle (reversible) | triglyceride (1-16:0, 2-18:3, 3-16:0) [lipid particle] -> triglyceride (1-16:0, 2-18:3, 3-16:0) [endoplasmic reticulum membrane] | several | - | - | -
triglyceride (1-16:0, 2-18:3, 3-16:0) [endoplasmic reticulum membrane] SLIME rxn | triglyceride (1-16:0, 2-18:3, 3-16:0) [endoplasmic reticulum membrane] -> 0.27843 C18:3 chain [cytoplasm] + 0.82932 triglyceride backbone [cytoplasm] + 0.51284 C16:0 chain [cytoplasm] | several | - | - | -
diacylglycerol acyltransferase (1-16:0, 2-18:3, 3-18:0), lipid particle | diglyceride (1-16:0, 2-18:3) [lipid particle] + 11.8164 prot_M7WKS9 [cytoplasm] + stearoyl-CoA [lipid particle] -> triglyceride (1-16:0, 2-18:3, 3-18:0) [lipid particle] + coenzyme A [lipid particle] | several | - | RHTO_01962 | -
TAG lipase (1-16:0, 2-18:3, 3-18:0), lipid particle | triglyceride (1-16:0, 2-18:3, 3-18:0) [lipid particle] + 0.00299628 prot_M7Y014 [cytoplasm] + H2O [lipid particle] -> diglyceride (1-16:0, 2-18:3) [lipid particle] + H+ [lipid particle] + stearate [lipid particle] | several | - | RHTO_00361 | -
diacylglycerol acyltransferase (1-16:0, 2-18:3, 3-18:1), lipid particle | diglyceride (1-16:0, 2-18:3) [lipid particle] + 11.8164 prot_M7WKS9 [cytoplasm] + oleoyl-CoA [lipid particle] -> triglyceride (1-16:0, 2-18:3, 3-18:1) [lipid particle] + coenzyme A [lipid particle] | several | - | RHTO_01962 | -
TAG lipase (1-16:0, 2-18:3, 3-18:1), lipid particle | triglyceride (1-16:0, 2-18:3, 3-18:1) [lipid particle] + 0.00299628 prot_M7Y014 [cytoplasm] + H2O [lipid particle] -> diglyceride (1-16:0, 2-18:3) [lipid particle] + H+ [lipid particle] + oleate [lipid particle] | several | - | RHTO_00361 | -
diglyceride (1-16:0, 2-18:3) transport, ER membrane-lipid particle (reversible) | diglyceride (1-16:0, 2-18:3) [lipid particle] -> diglyceride (1-16:0, 2-18:3) [endoplasmic reticulum membrane] | several | - | - | -
diacylglycerol acyltransferase (1-16:0, 2-18:3, 3-16:0), endoplasmic reticulum membrane | diglyceride (1-16:0, 2-18:3) [endoplasmic reticulum membrane] + 11.8164 prot_M7WKS9 [cytoplasm] + palmitoyl-CoA [endoplasmic reticulum membrane] -> triglyceride (1-16:0, 2-18:3, 3-16:0) [endoplasmic reticulum membrane] + coenzyme A [endoplasmic reticulum membrane] | several | - | RHTO_01962 | -
diacylglycerol acyltransferase (1-16:0, 2-18:3, 3-18:0), endoplasmic reticulum membrane | diglyceride (1-16:0, 2-18:3) [endoplasmic reticulum membrane] + 5.94908 prot_M7WPH1 [cytoplasm] + stearoyl-CoA [endoplasmic reticulum membrane] -> triglyceride (1-16:0, 2-18:3, 3-18:0) [endoplasmic reticulum membrane] + coenzyme A [endoplasmic reticulum membrane] | several | - | RHTO_00726 | -
TAG (1-16:0, 2-18:3, 3-18:0) transport, ER membrane-lipid particle | triglyceride (1-16:0, 2-18:3, 3-18:0) [endoplasmic reticulum membrane] -> triglyceride (1-16:0, 2-18:3, 3-18:0) [lipid particle] | several | - | - | -
TAG (1-16:0, 2-18:3, 3-18:0) transport, ER membrane-lipid particle (reversible) | triglyceride (1-16:0, 2-18:3, 3-18:0) [lipid particle] -> triglyceride (1-16:0, 2-18:3, 3-18:0) [endoplasmic reticulum membrane] | several | - | - | -
triglyceride (1-16:0, 2-18:3, 3-18:0) [endoplasmic reticulum membrane] SLIME rxn | triglyceride (1-16:0, 2-18:3, 3-18:0) [endoplasmic reticulum membrane] -> 0.27843 C18:3 chain [cytoplasm] + 0.85738 triglyceride backbone [cytoplasm] + 0.25642 C16:0 chain [cytoplasm] + 0.28448 C18:0 chain [cytoplasm] | several | - | - | -
diacylglycerol acyltransferase (1-16:0, 2-18:3, 3-18:0), endoplasmic reticulum membrane | diglyceride (1-16:0, 2-18:3) [endoplasmic reticulum membrane] + 11.8164 prot_M7WKS9 [cytoplasm] + stearoyl-CoA [endoplasmic reticulum membrane] -> triglyceride (1-16:0, 2-18:3, 3-18:0) [endoplasmic reticulum membrane] + coenzyme A [endoplasmic reticulum membrane] | several | - | RHTO_01962 | -
diacylglycerol acyltransferase (1-16:0, 2-18:3, 3-18:1), endoplasmic reticulum membrane | diglyceride (1-16:0, 2-18:3) [endoplasmic reticulum membrane] + 6.0439 prot_M7WPH1 [cytoplasm] + oleoyl-CoA [endoplasmic reticulum membrane] -> triglyceride (1-16:0, 2-18:3, 3-18:1) [endoplasmic reticulum membrane] + coenzyme A [endoplasmic reticulum membrane] | several | - | RHTO_00726 | -
TAG (1-16:0, 2-18:3, 3-18:1) transport, ER membrane-lipid particle | triglyceride (1-16:0, 2-18:3, 3-18:1) [endoplasmic reticulum membrane] -> triglyceride (1-16:0, 2-18:3, 3-18:1) [lipid particle] | several | - | - | -
TAG (1-16:0, 2-18:3, 3-18:1) transport, ER membrane-lipid particle (reversible) | triglyceride (1-16:0, 2-18:3, 3-18:1) [lipid particle] -> triglyceride (1-16:0, 2-18:3, 3-18:1) [endoplasmic reticulum membrane] | several | - | - | -
triglyceride (1-16:0, 2-18:3, 3-18:1) [endoplasmic reticulum membrane] SLIME rxn | triglyceride (1-16:0, 2-18:3, 3-18:1) [endoplasmic reticulum membrane] -> 0.27843 C18:3 chain [cytoplasm] + 0.85536 triglyceride backbone [cytoplasm] + 0.25642 C16:0 chain [cytoplasm] + 0.28246 C18:1 chain [cytoplasm] | several | - | - | -
diacylglycerol acyltransferase (1-16:0, 2-18:3, 3-18:1), endoplasmic reticulum membrane | diglyceride (1-16:0, 2-18:3) [endoplasmic reticulum membrane] + 11.8164 prot_M7WKS9 [cytoplasm] + oleoyl-CoA [endoplasmic reticulum membrane] -> triglyceride (1-16:0, 2-18:3, 3-18:1) [endoplasmic reticulum membrane] + coenzyme A [endoplasmic reticulum membrane] | several | - | RHTO_01962 | -
ethanolaminephosphotransferase (1-16:0, 2-18:3), endoplasmic reticulum membrane | diglyceride (1-16:0, 2-18:3) [endoplasmic reticulum membrane] + 34.455 prot_M7X3I0 [cytoplasm] + CDP-ethanolamine [endoplasmic reticulum membrane] -> phosphatidylethanolamine (1-16:0, 2-18:3) [endoplasmic reticulum membrane] + H+ [endoplasmic reticulum membrane] + CMP [endoplasmic reticulum membrane] | several | - | RHTO_06571 | -
PE (1-16:0, 2-18:3) diacylglycerol (1-16:0, 2-18:3) acyltransferase, endoplasmic reticulum membrane | diglyceride (1-16:0, 2-18:3) [endoplasmic reticulum membrane] + phosphatidylethanolamine (1-16:0, 2-18:3) [endoplasmic reticulum membrane] + 1.17419 prot_M7WT53 [cytoplasm] -> triglyceride (1-16:0, 2-18:3, 3-18:3) [endoplasmic reticulum membrane] + 1-acylglycerophosphoethanolamine (16:0) [endoplasmic reticulum membrane] | several | - | RHTO_01945 | -
PE (1-16:0, 2-18:3) diacylglycerol (1-16:0, 2-18:3) acyltransferase, endoplasmic reticulum membrane (reversible) | triglyceride (1-16:0, 2-18:3, 3-18:3) [endoplasmic reticulum membrane] + 1.17419 prot_M7WT53 [cytoplasm] + 1-acylglycerophosphoethanolamine (16:0) [endoplasmic reticulum membrane] -> diglyceride (1-16:0, 2-18:3) [endoplasmic reticulum membrane] + phosphatidylethanolamine (1-16:0, 2-18:3) [endoplasmic reticulum membrane] | several | - | RHTO_01945 | -
PC (1-18:0, 2-18:3) diacylglycerol (1-16:0, 2-18:3) acyltransferase, endoplasmic reticulum membrane | diglyceride (1-16:0, 2-18:3) [endoplasmic reticulum membrane] + phosphatidylcholine (1-18:0, 2-18:3) [endoplasmic reticulum membrane] + 1.17419 prot_M7WT53 [cytoplasm] -> triglyceride (1-16:0, 2-18:3, 3-18:3) [endoplasmic reticulum membrane] + 1-acylglycerophosphocholine (18:0) [endoplasmic reticulum membrane] | several | - | RHTO_01945 | -
PE (1-18:0, 2-18:3) diacylglycerol (1-16:0, 2-18:3) acyltransferase, endoplasmic reticulum membrane (reversible) | triglyceride (1-16:0, 2-18:3, 3-18:3) [endoplasmic reticulum membrane] + 1.17419 prot_M7WT53 [cytoplasm] + 1-acylglycerophosphoethanolamine (18:0) [endoplasmic reticulum membrane] -> diglyceride (1-16:0, 2-18:3) [endoplasmic reticulum membrane] + phosphatidylethanolamine (1-18:0, 2-18:3) [endoplasmic reticulum membrane] | several | - | RHTO_01945 | -
diglyceride (1-16:0, 2-18:3) transport, ER membrane-lipid particle | diglyceride (1-16:0, 2-18:3) [endoplasmic reticulum membrane] -> diglyceride (1-16:0, 2-18:3) [lipid particle] | several | - | - | -
diglyceride (1-16:0, 2-18:3) transport, ER membrane-Golgi membrane | diglyceride (1-16:0, 2-18:3) [endoplasmic reticulum membrane] -> diglyceride (1-16:0, 2-18:3) [Golgi membrane] | several | - | - | -
diglyceride (1-16:0, 2-18:3) transport, ER membrane-Golgi membrane (reversible) | diglyceride (1-16:0, 2-18:3) [Golgi membrane] -> diglyceride (1-16:0, 2-18:3) [endoplasmic reticulum membrane] | several | - | - | -
diglyceride (1-16:0, 2-18:3) transport, ER membrane-mitochondrial membrane | diglyceride (1-16:0, 2-18:3) [endoplasmic reticulum membrane] -> diglyceride (1-16:0, 2-18:3) [mitochondrial membrane] | several | - | - | -
diglyceride (1-16:0, 2-18:3) transport, ER membrane-mitochondrial membrane (reversible) | diglyceride (1-16:0, 2-18:3) [mitochondrial membrane] -> diglyceride (1-16:0, 2-18:3) [endoplasmic reticulum membrane] | several | - | - | -
diglyceride (1-16:0, 2-18:3) transport, ER membrane-vacuolar membrane | diglyceride (1-16:0, 2-18:3) [endoplasmic reticulum membrane] -> diglyceride (1-16:0, 2-18:3) [vacuolar membrane] | several | - | - | -
diglyceride (1-16:0, 2-18:3) transport, ER membrane-vacuolar membrane (reversible) | diglyceride (1-16:0, 2-18:3) [vacuolar membrane] -> diglyceride (1-16:0, 2-18:3) [endoplasmic reticulum membrane] | several | - | - | -
diglyceride (1-16:0, 2-18:3) transport, ER membrane-nucleus | diglyceride (1-16:0, 2-18:3) [endoplasmic reticulum membrane] -> diglyceride (1-16:0, 2-18:3) [nucleus] | several | - | - | -
diglyceride (1-16:0, 2-18:3) transport, ER membrane-nucleus (reversible) | diglyceride (1-16:0, 2-18:3) [nucleus] -> diglyceride (1-16:0, 2-18:3) [endoplasmic reticulum membrane] | several | - | - | -
diglyceride (1-16:0, 2-18:3) transport, ER membrane-cytoplasm | diglyceride (1-16:0, 2-18:3) [endoplasmic reticulum membrane] -> diglyceride (1-16:0, 2-18:3) [cytoplasm] | several | - | - | -
diglyceride (1-16:0, 2-18:3) transport, ER membrane-cytoplasm (reversible) | diglyceride (1-16:0, 2-18:3) [cytoplasm] -> diglyceride (1-16:0, 2-18:3) [endoplasmic reticulum membrane] | several | - | - | -
diglyceride (1-16:0, 2-18:3) [endoplasmic reticulum membrane] SLIME rxn | diglyceride (1-16:0, 2-18:3) [endoplasmic reticulum membrane] -> 0.27843 C18:3 chain [cytoplasm] + 0.59091 diglyceride backbone [endoplasmic reticulum membrane] + 0.25642 C16:0 chain [cytoplasm] | several | - | - | -
PE (1-18:0, 2-18:3) diacylglycerol (1-18:0, 2-18:1) acyltransferase, endoplasmic reticulum membrane | phosphatidylethanolamine (1-18:0, 2-18:3) [endoplasmic reticulum membrane] + 1.17419 prot_M7WT53 [cytoplasm] + diglyceride (1-18:0, 2-18:1) [endoplasmic reticulum membrane] -> triglyceride (1-18:0, 2-18:1, 3-18:3) [endoplasmic reticulum membrane] + 1-acylglycerophosphoethanolamine (18:0) [endoplasmic reticulum membrane] | several | - | RHTO_01945 | -
PC (1-18:0, 2-18:3) diacylglycerol (1-18:0, 2-18:1) acyltransferase, endoplasmic reticulum membrane (reversible) | triglyceride (1-18:0, 2-18:1, 3-18:3) [endoplasmic reticulum membrane] + 1.17419 prot_M7WT53 [cytoplasm] + 1-acylglycerophosphocholine (18:0) [endoplasmic reticulum membrane] -> phosphatidylcholine (1-18:0, 2-18:3) [endoplasmic reticulum membrane] + diglyceride (1-18:0, 2-18:1) [endoplasmic reticulum membrane] | several | - | RHTO_01945 | -
PC (1-18:0, 2-18:3) diacylglycerol (1-18:0, 2-18:1) acyltransferase, endoplasmic reticulum membrane | phosphatidylcholine (1-18:0, 2-18:3) [endoplasmic reticulum membrane] + 1.17419 prot_M7WT53 [cytoplasm] + diglyceride (1-18:0, 2-18:1) [endoplasmic reticulum membrane] -> triglyceride (1-18:0, 2-18:1, 3-18:3) [endoplasmic reticulum membrane] + 1-acylglycerophosphocholine (18:0) [endoplasmic reticulum membrane] | several | - | RHTO_01945 | -
PE (1-18:0, 2-18:3) diacylglycerol (1-18:0, 2-18:1) acyltransferase, endoplasmic reticulum membrane (reversible) | triglyceride (1-18:0, 2-18:1, 3-18:3) [endoplasmic reticulum membrane] + 1.17419 prot_M7WT53 [cytoplasm] + 1-acylglycerophosphoethanolamine (18:0) [endoplasmic reticulum membrane] -> phosphatidylethanolamine (1-18:0, 2-18:3) [endoplasmic reticulum membrane] + diglyceride (1-18:0, 2-18:1) [endoplasmic reticulum membrane] | several | - | RHTO_01945 | -
PE (1-18:0, 2-18:3) diacylglycerol (1-18:0, 2-18:2) acyltransferase, endoplasmic reticulum membrane | diglyceride (1-18:0, 2-18:2) [endoplasmic reticulum membrane] + phosphatidylethanolamine (1-18:0, 2-18:3) [endoplasmic reticulum membrane] + 1.17419 prot_M7WT53 [cytoplasm] -> triglyceride (1-18:0, 2-18:2, 3-18:3) [endoplasmic reticulum membrane] + 1-acylglycerophosphoethanolamine (18:0) [endoplasmic reticulum membrane] | several | - | RHTO_01945 | -
PC (1-18:0, 2-18:3) diacylglycerol (1-18:0, 2-18:2) acyltransferase, endoplasmic reticulum membrane (reversible) | triglyceride (1-18:0, 2-18:2, 3-18:3) [endoplasmic reticulum membrane] + 1.17419 prot_M7WT53 [cytoplasm] + 1-acylglycerophosphocholine (18:0) [endoplasmic reticulum membrane] -> diglyceride (1-18:0, 2-18:2) [endoplasmic reticulum membrane] + phosphatidylcholine (1-18:0, 2-18:3) [endoplasmic reticulum membrane] | several | - | RHTO_01945 | -
cholinephosphotransferase (1-18:0, 2-18:2), endoplasmic reticulum membrane | diglyceride (1-18:0, 2-18:2) [endoplasmic reticulum membrane] + 0.853198 prot_M7XZT2 [cytoplasm] + CDP-choline [endoplasmic reticulum membrane] -> phosphatidylcholine (1-18:0, 2-18:2) [endoplasmic reticulum membrane] + H+ [endoplasmic reticulum membrane] + CMP [endoplasmic reticulum membrane] | several | - | RHTO_00276 | -
PC (1-18:0, 2-18:2) diacylglycerol (1-18:0, 2-18:1) acyltransferase, endoplasmic reticulum membrane | phosphatidylcholine (1-18:0, 2-18:2) [endoplasmic reticulum membrane] + 1.17419 prot_M7WT53 [cytoplasm] + diglyceride (1-18:0, 2-18:1) [endoplasmic reticulum membrane] -> triglyceride (1-18:0, 2-18:1, 3-18:2) [endoplasmic reticulum membrane] + 1-acylglycerophosphocholine (18:0) [endoplasmic reticulum membrane] | several | - | RHTO_01945 | -
PC (1-18:0, 2-18:2) diacylglycerol (1-18:0, 2-18:1) acyltransferase, endoplasmic reticulum membrane (reversible) | triglyceride (1-18:0, 2-18:1, 3-18:2) [endoplasmic reticulum membrane] + 1.17419 prot_M7WT53 [cytoplasm] + 1-acylglycerophosphocholine (18:0) [endoplasmic reticulum membrane] -> phosphatidylcholine (1-18:0, 2-18:2) [endoplasmic reticulum membrane] + diglyceride (1-18:0, 2-18:1) [endoplasmic reticulum membrane] | several | - | RHTO_01945 | -
PC (1-18:0, 2-18:2) diacylglycerol (1-18:0, 2-18:2) acyltransferase, endoplasmic reticulum membrane | diglyceride (1-18:0, 2-18:2) [endoplasmic reticulum membrane] + phosphatidylcholine (1-18:0, 2-18:2) [endoplasmic reticulum membrane] + 1.17419 prot_M7WT53 [cytoplasm] -> triglyceride (1-18:0, 2-18:2, 3-18:2) [endoplasmic reticulum membrane] + 1-acylglycerophosphocholine (18:0) [endoplasmic reticulum membrane] | several | - | RHTO_01945 | -
PC (1-18:0, 2-18:2) diacylglycerol (1-18:0, 2-18:2) acyltransferase, endoplasmic reticulum membrane (reversible) | triglyceride (1-18:0, 2-18:2, 3-18:2) [endoplasmic reticulum membrane] + 1.17419 prot_M7WT53 [cytoplasm] + 1-acylglycerophosphocholine (18:0) [endoplasmic reticulum membrane] -> diglyceride (1-18:0, 2-18:2) [endoplasmic reticulum membrane] + phosphatidylcholine (1-18:0, 2-18:2) [endoplasmic reticulum membrane] | several | - | RHTO_01945 | -
DAG kinase (1-18:0, 2-18:2), endoplasmic reticulum membrane | diglyceride (1-18:0, 2-18:2) [endoplasmic reticulum membrane] + 0.634393 prot_M7X0S9 [cytoplasm] + CTP [endoplasmic reticulum membrane] -> phosphatidate (1-18:0, 2-18:2) [endoplasmic reticulum membrane] + H+ [endoplasmic reticulum membrane] + CDP [endoplasmic reticulum membrane] | several | - | RHTO_06970 | -
CDP-diacylglycerol synthase (1-18:0, 2-18:2), endoplasmic reticulum membrane | phosphatidate (1-18:0, 2-18:2) [endoplasmic reticulum membrane] + 2.21677 prot_M7XN88 [cytoplasm] + H+ [endoplasmic reticulum membrane] + CTP [endoplasmic reticulum membrane] -> CDP-diacylglycerol (1-18:0, 2-18:2) [endoplasmic reticulum membrane] + diphosphate [endoplasmic reticulum membrane] | several | - | RHTO_01718 | -
CDP-diacylglycerol synthase (1-18:0, 2-18:2), endoplasmic reticulum membrane (reversible) | CDP-diacylglycerol (1-18:0, 2-18:2) [endoplasmic reticulum membrane] + 2.21677 prot_M7XN88 [cytoplasm] + diphosphate [endoplasmic reticulum membrane] -> phosphatidate (1-18:0, 2-18:2) [endoplasmic reticulum membrane] + H+ [endoplasmic reticulum membrane] + CTP [endoplasmic reticulum membrane] | several | - | RHTO_01718 | -
PA phosphatase (1-18:0, 2-18:2), endoplasmic reticulum membrane | phosphatidate (1-18:0, 2-18:2) [endoplasmic reticulum membrane] + 0.0972622 prot_M7XLF7 [cytoplasm] + H2O [endoplasmic reticulum membrane] -> diglyceride (1-18:0, 2-18:2) [endoplasmic reticulum membrane] + phosphate [endoplasmic reticulum membrane] | several | - | RHTO_04894 | -
diacylglycerol acyltransferase (1-18:0, 2-18:2, 3-16:0), endoplasmic reticulum membrane | diglyceride (1-18:0, 2-18:2) [endoplasmic reticulum membrane] + 5.83636 prot_M7WPH1 [cytoplasm] + palmitoyl-CoA [endoplasmic reticulum membrane] -> triglyceride (1-18:0, 2-18:2, 3-16:0) [endoplasmic reticulum membrane] + coenzyme A [endoplasmic reticulum membrane] | several | - | RHTO_00726 | -
TAG (1-18:0, 2-18:2, 3-16:0) transport, ER membrane-lipid particle | triglyceride (1-18:0, 2-18:2, 3-16:0) [endoplasmic reticulum membrane] -> triglyceride (1-18:0, 2-18:2, 3-16:0) [lipid particle] | several | - | - | -